One subsystem of GCA_900200035.1 (dienerlab/2026_strain_course), a genome-scale metabolic model of an organism or community that the file does not name: 19 reactions and 6 genes.

1. Succinyl-CoA:acetyl-CoA C-acyltransferase, EC 2.3.1.16, 2.3.1.9
   CoA + 3-Oxoadipyl-CoA → Acetyl-CoA + Succinyl-CoA  (cytosol)
   Genes: FZTC01000007_1_82 or FZTC01000019_1_107 or FZTC01000019_1_573 or FZTC01000022_1_259 or FZTC01000023_1_88 or FZTC01000034_1_29
   KEGG R00829; MetaNetX MNXR94967

2. acetyl-CoA:propanoyl-CoA 2-C-acetyltransferase, EC 2.3.1.16, 2.3.1.9
   Acetyl-CoA + Propionyl-CoA ⇌ CoA + 2-Methylacetoacetyl-CoA  (cytosol)
   Genes: FZTC01000007_1_82 or FZTC01000019_1_107 or FZTC01000019_1_573 or FZTC01000022_1_259 or FZTC01000023_1_88 or FZTC01000034_1_29
   KEGG R00927; MetaNetX MNXR95195

3. butanoyl-CoA:acetyl-CoA C-butanoyltransferase, EC 2.3.1.16, 2.3.1.9
   Acetyl-CoA + Butyryl-CoA ⇌ CoA + 3-Oxohexanoyl-CoA  (cytosol)
   Genes: FZTC01000007_1_82 or FZTC01000019_1_107 or FZTC01000019_1_573 or FZTC01000022_1_259 or FZTC01000023_1_88 or FZTC01000034_1_29
   KEGG R01177; MetaNetX MNXR95196

4. Octanoyl-CoA:acetyl-CoA C-acyltransferase, EC 2.3.1.16, 2.3.1.9
   Acetyl-CoA + Octanoyl-CoA ⇌ CoA + 3-Oxodecanoyl-CoA  (cytosol)
   Genes: FZTC01000007_1_82 or FZTC01000019_1_107 or FZTC01000019_1_573 or FZTC01000022_1_259 or FZTC01000023_1_88 or FZTC01000034_1_29
   KEGG R03778; MetaNetX MNXR95198

5. myristoyl-CoA:acetylCoA C-myristoyltransferase, EC 2.3.1.16, 2.3.1.9
   Acetyl-CoA + Myristoyl-CoA ⇌ CoA + 3-Oxopalmitoyl-CoA  (cytosol)
   Genes: FZTC01000007_1_82 or FZTC01000019_1_107 or FZTC01000019_1_573 or FZTC01000022_1_259 or FZTC01000023_1_88 or FZTC01000034_1_29
   KEGG R03991; MetaNetX MNXR95203

6. Decanoyl-CoA:acetyl-CoA C-acyltransferase, EC 2.3.1.16, 2.3.1.9
   Acetyl-CoA + Decanoyl-CoA ⇌ CoA + 3-Oxododecanoyl-CoA  (cytosol)
   Genes: FZTC01000007_1_82 or FZTC01000019_1_107 or FZTC01000019_1_573 or FZTC01000022_1_259 or FZTC01000023_1_88 or FZTC01000034_1_29
   KEGG R04742; MetaNetX MNXR95200

7. Hexanoyl-CoA:acetyl-CoA C-acyltransferase, EC 2.3.1.16, 2.3.1.9
   Acetyl-CoA + Hexanoyl-CoA ⇌ CoA + 3-Oxooctanoyl-CoA  (cytosol)
   Genes: FZTC01000007_1_82 or FZTC01000019_1_107 or FZTC01000019_1_573 or FZTC01000022_1_259 or FZTC01000023_1_88 or FZTC01000034_1_29
   KEGG R04747; MetaNetX MNXR109092

8. rxn03796, EC 2.3.1.16, 2.3.1.9
   CoA + Benzoyl acetyl-CoA ⇌ H+ + Acetyl-CoA + Benzoyl-CoA  (cytosol)
   Genes: FZTC01000007_1_82 or FZTC01000019_1_107 or FZTC01000019_1_573 or FZTC01000022_1_259 or FZTC01000023_1_88 or FZTC01000034_1_29
   KEGG R05506; MetaNetX MNXR109642

9. Acyl-CoA:acetyl-CoA C-acyltransferase, EC 2.3.1.16, 2.3.1.9
   Acetyl-CoA + Acyl-CoA ⇌ CoA + 3-Oxoacyl-CoA  (cytosol)
   Genes: FZTC01000007_1_82 or FZTC01000019_1_107 or FZTC01000019_1_573 or FZTC01000022_1_259 or FZTC01000023_1_88 or FZTC01000034_1_29
   KEGG R00391; MetaNetX MNXR100928

10. Lauroyl-CoA:acetyl-CoA C-acyltransferase, EC 2.3.1.16, 2.3.1.9
   Acetyl-CoA + Lauroyl-CoA ⇌ CoA + 3-Oxotetradecanoyl-CoA  (cytosol)
   Genes: FZTC01000007_1_82 or FZTC01000019_1_107 or FZTC01000019_1_573 or FZTC01000022_1_259 or FZTC01000023_1_88 or FZTC01000034_1_29
   KEGG R03858; MetaNetX MNXR95201

11. rxn07681, EC 2.3.1.16, 2.3.1.9
   Acetyl-CoA + OPC6-CoA ⇌ CoA + 3-Oxo-OPC8-CoA  (cytosol)
   Genes: FZTC01000007_1_82 or FZTC01000019_1_107 or FZTC01000019_1_573 or FZTC01000022_1_259 or FZTC01000023_1_88 or FZTC01000034_1_29
   KEGG R07891; MetaNetX MNXR111474

12. rxn07685, EC 2.3.1.16, 2.3.1.9
   Acetyl-CoA + OPC4-CoA ⇌ CoA + 3-Oxo-OPC6-CoA  (cytosol)
   Genes: FZTC01000007_1_82 or FZTC01000019_1_107 or FZTC01000019_1_573 or FZTC01000022_1_259 or FZTC01000023_1_88 or FZTC01000034_1_29
   KEGG R07895; MetaNetX MNXR111478

13. rxn07689, EC 2.3.1.16, 2.3.1.9
   Acetyl-CoA + (+)-7-Isojasmonic acid CoA ⇌ CoA + 3-Oxo-OPC4-CoA  (cytosol)
   Genes: FZTC01000007_1_82 or FZTC01000019_1_107 or FZTC01000019_1_573 or FZTC01000022_1_259 or FZTC01000023_1_88 or FZTC01000034_1_29
   KEGG R07899; MetaNetX MNXR111482

14. rxn07727, EC 2.3.1.16, 2.3.1.9
   Acetyl-CoA + (4Z,7Z,10Z,13Z,16Z,19Z)-Docosahexaenoyl-CoA ⇌ CoA + (6Z,9Z,12Z,15Z,18Z,21Z)-3-Oxotetracosahexa-6,9,12,15,18,21-enoyl-CoA  (cytosol)
   Genes: FZTC01000007_1_82 or FZTC01000019_1_107 or FZTC01000019_1_573 or FZTC01000022_1_259 or FZTC01000023_1_88 or FZTC01000034_1_29
   KEGG R07937; MetaNetX MNXR111520

15. rxn07743, EC 2.3.1.16, 2.3.1.9
   Acetyl-CoA + (4Z,7Z,10Z,13Z,16Z)-Docosapentaenoyl-CoA ⇌ CoA + (6Z,9Z,12Z,15Z,18Z)-3-Oxotetracosapenta-6,9,12,15,18-enoyl-CoA  (cytosol)
   Genes: FZTC01000007_1_82 or FZTC01000019_1_107 or FZTC01000019_1_573 or FZTC01000022_1_259 or FZTC01000023_1_88 or FZTC01000034_1_29
   KEGG R07953; MetaNetX MNXR111536

16. 7-methyl-3-oxo-6-octenoyl-CoA:acetyl-CoA C-acyltransferase, EC 2.3.1.16, 2.3.1.9
   CoA + 7-Methyl-3-oxo-6-octenoyl-CoA ⇌ Acetyl-CoA + 5-Methylhex-4-enoyl-CoA  (cytosol)
   Genes: FZTC01000007_1_82 or FZTC01000019_1_107 or FZTC01000019_1_573 or FZTC01000022_1_259 or FZTC01000023_1_88 or FZTC01000034_1_29
   KEGG R08091; MetaNetX MNXR111670

17. 3-methylcrotonyl-CoA:acetyl-CoA C-acyltransferase, EC 2.3.1.16, 2.3.1.9
   CoA + 5-Methyl-3-oxo-4-hexenoyl-CoA ⇌ H+ + Acetyl-CoA + Dimethylacryloyl-CoA  (cytosol)
   Genes: FZTC01000007_1_82 or FZTC01000019_1_107 or FZTC01000019_1_573 or FZTC01000022_1_259 or FZTC01000023_1_88 or FZTC01000034_1_29
   KEGG R08095; MetaNetX MNXR111674

18. acetyl-CoA C-acyltransferase, putative / 3-ketoacyl-CoA thiolase, putative, EC 2.3.1.16, 2.3.1.9
   CoA + 3alpha,7alpha-Dihydroxy-5beta-24-oxocholestanoyl-CoA → Propionyl-CoA + Chenodeoxyglycocholoyl-CoA  (cytosol)
   Genes: FZTC01000007_1_82 or FZTC01000019_1_107 or FZTC01000019_1_573 or FZTC01000022_1_259 or FZTC01000023_1_88 or FZTC01000034_1_29

19. 3-ketoacyl-CoA thiolase, EC 2.3.1.16, 2.3.1.9
   CoA + 3-Oxostearoyl-CoA → H+ + Acetyl-CoA + Palmitoyl-CoA  (cytosol)
   Genes: FZTC01000007_1_82 or FZTC01000019_1_107 or FZTC01000019_1_573 or FZTC01000022_1_259 or FZTC01000023_1_88 or FZTC01000034_1_29

Subsystem: 4-ethylphenol degradation (anaerobic)